One subsystem of Gut microbiome atlas model msp_0428, a genome-scale metabolic model of Bacteroidales bacterium H5 (metagenomic species pangenome msp_0428): 48 reactions.
The model file names no subsystems; reactions are grouped by the subsystem or pathway that their identifiers have in BiGG, VMH, KEGG or MetaCyc, so a group may be only a fragment of its pathway.

1. Acetyl-CoA:carbon-dioxide ligase (ADP-forming), EC 6.4.1.2
   ATP + Acetyl-CoA + H2CO3 <=> ADP + Phosphate + H+ + Malonyl-CoA  (cytosol)

2. malonyl-ACP:[acyl-carrier-protein] transferase, EC 2.3.1.0, 2.3.1.39, 2.3.1.85, 2.3.1.86
   Malonyl-CoA + ACP <=> CoA + Malonyl-acyl-carrierprotein-  (cytosol)

3. Octanoyl-[acyl-carrier protein]:malonyl-[acyl-carrier-protein], EC 2.3.1.41, 2.3.1.85, 2.3.1.86, 2.3.1.179, 2.3.1.180
   H+ + Octanoyl-ACP + Malonyl-acyl-carrierprotein- => CO2 + 3-oxodecanoyl-acp + ACP  (cytosol)

4. (3R)-3-Hydroxydecanoyl-[acyl-carrier-protein]:NADP+ oxidoreductase, EC 1.1.1.100, 2.3.1.85, 2.3.1.86
   NADPH + H+ + 3-oxodecanoyl-acp => NADP + (R)-3-Hydroxydecanoyl-[acyl-carrier protein]  (cytosol)

5. (3R)-3-Hydroxybutanoyl-[acyl-carrier-protein] hydro-lyase, EC 2.3.1.85, 2.3.1.86, 4.2.1.58, 4.2.1.60, 4.2.1.61
   (R)-3-Hydroxydecanoyl-[acyl-carrier protein] <=> H2O + (2E)-Decenoyl-[acp]  (cytosol)

6. Decanoyl-[acyl-carrier protein]:malonyl-CoA, EC 1.3.1.9, 2.3.1.86
   NADH + H+ + (2E)-Decenoyl-[acp] => NAD + Decanoyl-ACP  (cytosol)

7. Decanoyl-[acyl-carrier protein]:malonyl-[acyl-carrier-protein], EC 2.3.1.41, 2.3.1.85, 2.3.1.86, 2.3.1.179, 2.3.1.180
   H+ + Decanoyl-ACP + Malonyl-acyl-carrierprotein- => CO2 + 3-oxododecanoyl-acp + ACP  (cytosol)

8. (3R)-3-Hydroxydodecanoyl-[acyl-carrier-protein]:NADP+ oxidoreductase, EC 1.1.1.100, 2.3.1.85, 2.3.1.86
   NADPH + H+ + 3-oxododecanoyl-acp => NADP + D-3-Hydroxydodecanoyl-[acp]  (cytosol)

9. (3R)-3-Hydroxybutanoyl-[acyl-carrier-protein] hydro-lyase, EC 2.3.1.85, 2.3.1.86, 4.2.1.58, 4.2.1.60, 4.2.1.61
   D-3-Hydroxydodecanoyl-[acp] <=> H2O + (2E)-Dodecenoyl-[acp]  (cytosol)

10. Dodecanoyl-[acyl-carrier protein]:malonyl-CoA, EC 1.3.1.9, 2.3.1.86
   NADH + H+ + (2E)-Dodecenoyl-[acp] => NAD + Dodecanoyl-ACP  (cytosol)

11. dodecanoyl-[acyl-carrier-protein]:malonyl-[acyl-carrier-protein], EC 2.3.1.41, 2.3.1.85, 2.3.1.86, 2.3.1.179, 2.3.1.180
   H+ + Dodecanoyl-ACP + Malonyl-acyl-carrierprotein- => CO2 + 3-oxotetradecanoyl-acp + ACP  (cytosol)

12. (3R)-3-Hydroxytetradecanoyl-[acyl-carrier-protein]:NADP+, EC 1.1.1.100, 2.3.1.85, 2.3.1.86
   NADPH + H+ + 3-oxotetradecanoyl-acp => NADP + HMA  (cytosol)

13. (3R)-3-Hydroxypalmitoyl-[acyl-carrier-protein] hydro-lyase, EC 2.3.1.85, 2.3.1.86, 4.2.1.61
   HMA <=> H2O + (2E)-Tetradecenoyl-[acp]  (cytosol)

14. Tetradecanoyl-[acyl-carrier protein]:malonyl-CoA, EC 1.3.1.9, 2.3.1.86
   NADH + H+ + (2E)-Tetradecenoyl-[acp] => NAD + Myristoyl-ACP  (cytosol)

15. Tetradecanoyl-[acyl-carrier protein]:malonyl-[acyl-carrier-protein], EC 2.3.1.41, 2.3.1.85, 2.3.1.86, 2.3.1.179, 2.3.1.180
   H+ + Myristoyl-ACP + Malonyl-acyl-carrierprotein- => CO2 + 3-oxohexadecanoyl-acp + ACP  (cytosol)

16. (3R)-3-Hydroxypalmitoyl-[acyl-carrier-protein]:NADP+ oxidoreductase, EC 1.1.1.100, 2.3.1.85, 2.3.1.86
   NADPH + H+ + 3-oxohexadecanoyl-acp => NADP + R-3-hydroxypalmitoyl-acyl-carrierprotein-  (cytosol)

17. (3R)-3-Hydroxypalmitoyl-[acyl-carrier-protein] hydro-lyase, EC 2.3.1.85, 2.3.1.86, 4.2.1.61
   R-3-hydroxypalmitoyl-acyl-carrierprotein- <=> H2O + (2E)-Hexadecenoyl-[acp]  (cytosol)

18. Hexadecanoyl-[acyl-carrier protein]:malonyl-CoA, EC 1.3.1.9, 2.3.1.86
   NADH + H+ + (2E)-Hexadecenoyl-[acp] => NAD + hexadecanoyl-acp  (cytosol)

19. Oleoyl-[acyl-carrier-protein] hydrolase, EC 2.3.1.85, 3.1.2.14
   H2O + hexadecanoyl-acp => H+ + Palmitate + ACP  (cytosol)

20. Palmitate:CoA ligase (AMP-forming), EC 6.2.1.3
   ATP + CoA + H+ + Palmitate => PPi + AMP + Palmitoyl-CoA  (cytosol)

21. Hexadecanoyl-[acyl-carrier protein:malonyl-CoA, EC 1.3.1.10, 2.3.1.85
   NADPH + H+ + (2E)-Hexadecenoyl-[acp] => NADP + hexadecanoyl-acp  (cytosol)

22. fatty-acyl-ACP hydrolase, EC 3.1.2.14
   H2O + Myristoyl-ACP => H+ + Myristic acid + ACP  (cytosol)

23. Tetradecanoyl-[acyl-carrier protein]:malonyl-CoA, EC 1.3.1.10, 2.3.1.85
   NADPH + H+ + (2E)-Tetradecenoyl-[acp] => NADP + Myristoyl-ACP  (cytosol)

24. Dodecanoyl-[acyl-carrier-protein] hydrolase, EC 3.1.2.21, 3.1.2.14
   H2O + Dodecanoyl-ACP => H+ + ddca + ACP  (cytosol)

25. Dodecanoyl-[acyl-carrier protein]: malonyl-CoA, EC 1.3.1.10, 2.3.1.85
   NADPH + H+ + (2E)-Dodecenoyl-[acp] => NADP + Dodecanoyl-ACP  (cytosol)

26. fatty-acyl-ACP hydrolase, EC 3.1.2.14, 3.1.2.-
   H2O + Decanoyl-ACP => H+ + Decanoate + ACP  (cytosol)

27. Decanoyl-[acyl-carrier protein]:malonyl-CoA, EC 1.3.1.10, 2.3.1.85
   NADPH + H+ + (2E)-Decenoyl-[acp] => NADP + Decanoyl-ACP  (cytosol)

28. butyryl-[acyl-carrier protein]:malonyl-[acyl-carrier-protein], EC 2.3.1.41, 2.3.1.85, 2.3.1.86, 2.3.1.179, 2.3.1.180
   H+ + Butyryl-ACP + Malonyl-acyl-carrierprotein- => CO2 + 3-Oxohexanoyl-[acp] + ACP  (cytosol)

29. (3R)-3-Hydroxyhexanoyl-[acyl-carrier-protein]:NADP+ oxidoreductase, EC 1.1.1.100, 2.3.1.85, 2.3.1.86
   NADPH + H+ + 3-Oxohexanoyl-[acp] => NADP + D-3-Hydroxyhexanoyl-[acp]  (cytosol)

30. (3R)-3-Hydroxybutanoyl-[acyl-carrier-protein] hydro-lyase, EC 2.3.1.85, 2.3.1.86, 4.2.1.58
   D-3-Hydroxyhexanoyl-[acp] <=> H2O + (2E)-Hexenoyl-[acp]  (cytosol)

31. Hexanoyl-[acyl-carrier protein]:malonyl-CoA, EC 1.3.1.9, 2.3.1.86
   NADH + H+ + (2E)-Hexenoyl-[acp] => NAD + Hexanoyl-ACP  (cytosol)

32. hexanoyl-[acyl-carrier protein]:malonyl-[acyl-carrier-protein], EC 2.3.1.41, 2.3.1.85, 2.3.1.86, 2.3.1.179, 2.3.1.180
   H+ + Hexanoyl-ACP + Malonyl-acyl-carrierprotein- => CO2 + 3-oxooctanoyl-acp + ACP  (cytosol)

33. (3R)-3-Hydroxyoctanoyl-[acyl-carrier-protein]:NADP+ oxidoreductase, EC 1.1.1.100, 2.3.1.85, 2.3.1.86
   NADPH + H+ + 3-oxooctanoyl-acp => NADP + (R)-3-Hydroxyoctanoyl-[acyl-carrier protein]  (cytosol)

34. (3R)-3-Hydroxybutanoyl-[acyl-carrier-protein] hydro-lyase, EC 2.3.1.85, 2.3.1.86, 4.2.1.58, 4.2.1.59, 4.2.1.61
   (R)-3-Hydroxyoctanoyl-[acyl-carrier protein] <=> H2O + (2E)-Octenoyl-[acp]  (cytosol)

35. Octanoyl-[acyl-carrier protein]:malonyl-CoA, EC 1.3.1.9, 2.3.1.86
   NADH + H+ + (2E)-Octenoyl-[acp] => NAD + Octanoyl-ACP  (cytosol)

36. fatty-acyl-ACP hydrolase, EC 3.1.2.14, 3.1.2.-
   H2O + Octanoyl-ACP => H+ + octanoate + ACP  (cytosol)

37. Octanoyl-[acyl-carrier protein]:malonyl-CoA, EC 1.3.1.10, 2.3.1.85
   NADPH + H+ + (2E)-Octenoyl-[acp] => NADP + Octanoyl-ACP  (cytosol)

38. Hexanoyl-[acyl-carrier protein]:oxoacyl- and enoyl-reducing and, EC 1.3.1.10, 2.3.1.85
   NADPH + H+ + (2E)-Hexenoyl-[acp] => NADP + Hexanoyl-ACP  (cytosol)

39. Acyl-[acyl-carrier-protein]:malonyl-[acyl-carrier-protein], EC 2.3.1.41, 2.3.1.85, 2.3.1.86, 2.3.1.179, 2.3.1.180
   H+ + Malonyl-acyl-carrierprotein- + Acetyl-ACP => CO2 + Acetoacetyl-ACP + ACP  (cytosol)

40. (3R)-3-Hydroxybutanoyl-[acyl-carrier protein]:NADP+ oxidoreductase, EC 1.1.1.100, 2.3.1.85, 2.3.1.86
   NADP + (R)-3-Hydroxybutanoyl-[acyl-carrier protein] <=> NADPH + H+ + Acetoacetyl-ACP  (cytosol)

41. (3R)-3-Hydroxybutanoyl-[acyl-carrier-protein] hydro-lyase, EC 4.2.1.58
   (R)-3-Hydroxybutanoyl-[acyl-carrier protein] <=> H2O + But-2-enoyl-[acyl-carrier protein]  (cytosol)

42. Butyryl-[acyl-carrier protein]:malonyl-CoA, EC 1.3.1.9, 2.3.1.86
   NADH + H+ + But-2-enoyl-[acyl-carrier protein] => NAD + Butyryl-ACP  (cytosol)

43. Butyryl-[acyl-carrier protein]:malonyl-CoA, EC 1.3.1.10
   NADPH + H+ + But-2-enoyl-[acyl-carrier protein] => NADP + Butyryl-ACP  (cytosol)

44. Oleoyl-[acyl-carrier-protein] hydrolase, EC 3.1.2.14
   H2O + Octadecenoyl-ACP => H+ + Oleate + ACP  (cytosol)

45. 3oxoacyl-acp reductase (c18:0), EC 1.1.1.100
   NADPH + H+ + 3-Oxostearoyl-[acp] => NADP + 3-Hydroxystearoyl-[acp]  (cytosol)

46. 3hydroxyacyl-acp dehydratase (c18:0), EC 4.2.1.-
   H2O + (2E)-Octadecenoyl-[acp] => 3-Hydroxystearoyl-[acp]  (cytosol)

47. rxn07579, EC 1.3.1.-
   NADH + H+ + (2E)-Octadecenoyl-[acp] => NAD + Stearoyl-[acyl-carrier protein]  (cytosol)

48. fatty-acyl-ACP hydrolase, EC 3.1.2.14
   H2O + Octadecanoyl-ACP => H+ + ocdca + ACP  (cytosol)

Subsystem: Fatty acid biosynthesis